One subsystem of SRR9206118.asm1 (Gibbons-Lab/2021_microbiome_course_data), a genome-scale metabolic model of an organism or community that the file does not name: 6 reactions and 1 gene.
The model file names no subsystems; reactions are grouped by the subsystem or pathway that their identifiers have in BiGG, VMH, KEGG or MetaCyc, so a group may be only a fragment of its pathway.

- Betaine aldehyde + H2O + NADP+ => Glycine betaine + 2 H+ + NADPH in the cytosol. Betaine-aldehyde dehydrogenase (EC 1.2.1.8), no gene assigned.
- Choline sulfate + H2O => Choline + H+ + Sulfate in the cytosol. CHOLINE-SULFATASE-RXN (EC 3.1.6.6), encoded by k141_165_18.
- L-Carnitine + NAD+ => 3 dehydrocarnitine + H+ + NADH in the cytosol. Carnitine 3 dehydrogenase, no gene assigned.
- 3 dehydrocarnitine + Succinyl-CoA => 3 dehydrocarnitine coenzyme A + Succinate in the cytosol. 3 oxoacid CoA transferase  Succinyl CoA dehydrocarnitine, no gene assigned.
- CoA + 3 dehydrocarnitine coenzyme A <=> Acetyl-CoA + Glycine betaine coenzyme A in the cytosol. Glycine betaine CoA C acetyltransferase, no gene assigned.
- Glycine betaine coenzyme A + H2O => CoA + Glycine betaine + H+ in the cytosol. Glycine betaine CoA thioesterase, no gene assigned.

Subsystem: Alternate Carbon and Nitrogen source, Amines and Polyamines Metabolism